AGORA2 Streptococcus equinus ATCC 9812: Starch and sucrose metabolism
Organism: Streptococcus equinus ATCC 9812
16 reactions and 13 genes.

1. Amylomaltase (maltotriose), EC 2.4.1.25
   Maltose + maltotriose → D-glucose + Maltotetraose  (cytosol)
   Genes: 525379.3.peg.375

2. beta-glucosidase (methyl-alpha-D-glucoside), EC 3.2.1.21
   H2O + alpha-Methyl-D-glucoside ⇌ D-glucose + methanol  (cytosol)
   Genes: 525379.3.peg.1331 or 525379.3.peg.1624

3. beta-glucosidase, EC 3.2.1.21
   H2O + beta-Methylglucoside ⇌ D-glucose + methanol  (cytosol)
   Genes: 525379.3.peg.1331 or 525379.3.peg.1624

4. Amylomaltase (maltotetraose), EC 2.4.1.25
   Maltose + Maltotetraose → D-glucose + maltopentaose  (cytosol)
   Genes: 525379.3.peg.375

5. Amylomaltase (maltopentaose), EC 2.4.1.25
   Maltose + maltopentaose → D-glucose + Maltohexaose  (cytosol)
   Genes: 525379.3.peg.375

6. Amylomaltase (maltohexaose), EC 2.4.1.25
   Maltose + Maltohexaose → D-glucose + maltoheptaose  (cytosol)
   Genes: 525379.3.peg.375

7. Maltodextrin phosphorylase (maltoheptaose), EC 2.4.1.1
   maltoheptaose + phosphate ⇌ D-Glucose 1-phosphate + Maltohexaose  (cytosol)
   Genes: 525379.3.peg.374

8. Glycogen phosphorylase, EC 2.4.1.1
   Glycogen + H+ + phosphate ⇌ D-Glucose 1-phosphate + glycogen(n-1)  (cytosol)
   Genes: (525379.3.peg.1142 and 525379.3.peg.1143 and 525379.3.peg.1144 and 525379.3.peg.1145) or 525379.3.peg.374

9. Maltodextrin phosphorylase (maltopentaose), EC 2.4.1.1
   maltopentaose + phosphate ⇌ D-Glucose 1-phosphate + Maltotetraose  (cytosol)
   Genes: 525379.3.peg.374

10. Maltodextrin phosphorylase (maltohexaose), EC 2.4.1.1
   Maltohexaose + phosphate ⇌ D-Glucose 1-phosphate + maltopentaose  (cytosol)
   Genes: 525379.3.peg.374

11. Glycogen synthase ADPGlc, EC 2.4.1.21
   ADP alpha-D-glucoside(2-) + glycogen(n-1) ⇌ ADP + Glycogen  (cytosol)
   Genes: 525379.3.peg.1141

12. 1,4-beta-D-Glucan glucohydrolase, EC 3.2.1.21
   cellobiose + H2O → 2 D-glucose  (cytosol)
   Genes: 525379.3.peg.1331 or 525379.3.peg.1624

13. beta-fructofuranosidase, EC 3.2.1.26
   H2O + Sucrose 6-phosphate → D-Fructose + D-Glucose 6-phosphate  (cytosol)
   Genes: 525379.3.peg.1672 or 525379.3.peg.765

14. maltose-6-phosphate hydrolase, EC 3.2.1.122
   H2O + Maltose 6-phosphate → D-Glucose 6-phosphate + D-glucose  (cytosol)

15. maltose O-acetyltransferase, EC 2.3.1.79
   Acetyl-CoA + Maltose ⇌ Acetyl-maltose + CoA  (cytosol)
   Genes: 525379.3.peg.76

16. trehalose-6-phosphate hydrolase, EC 3.2.1.93
   H2O + alpha,alpha-Trehalose 6-phosphate → D-Glucose 6-phosphate + D-glucose  (cytosol)
   Genes: 525379.3.peg.915

Genes: 525379.3.peg.375, 525379.3.peg.1331, 525379.3.peg.1624, 525379.3.peg.1672, 525379.3.peg.765, 525379.3.peg.1142, 525379.3.peg.1143, 525379.3.peg.1144, 525379.3.peg.1145, 525379.3.peg.374, 525379.3.peg.1141, 525379.3.peg.76, 525379.3.peg.915